SRR9206104.asm1 (Gibbons-Lab/2021_microbiome_course_data): Glycerophospholipid metabolism
Organism: an organism or community that the file does not name
104 reactions and 13 genes.
The model file names no subsystems; reactions are grouped by the subsystem or pathway that their identifiers have in BiGG, VMH, KEGG or MetaCyc, so a group may be only a fragment of its pathway.

1. 2-acyl-glycerophospho-ethanolamine acyltransferase (n-C14:0) (2AGPEAT140)
   2-Acyl-sn-glycero-3-phosphoethanolamine (n-C14:0) + ATP + Tetradecanoate (n-C14:0) -> AMP + Phosphatidylethanolamine (ditetradecanoyl, n-C14:0) + Diphosphate  (cytosol)
   Genes: k141_1085_311
   MetaNetX MNXR94758

2. 2-acyl-glycerophospho-ethanolamine acyltransferase (n-C16:0) (2AGPEAT160), EC 2.3.1.40
   2-Acyl-sn-glycero-3-phosphoethanolamine (n-C16:0) + ATP + Hexadecanoate (n-C16:0) -> AMP + Phosphatidylethanolamine (dihexadecanoyl, n-C16:0) + Diphosphate  (cytosol)
   Genes: k141_1085_311
   MetaNetX MNXR94760

3. 2-acyl-glycerophospho-ethanolamine acyltransferase (n-C18:0) (2AGPEAT180), EC 2.3.1.40
   2-Acyl-sn-glycero-3-phosphoethanolamine (n-C18:0) + ATP + Octadecanoate (n-C18:0) -> AMP + Phosphatidylethanolamine (dioctadecanoyl, n-C18:0) + Diphosphate  (cytosol)
   Genes: k141_1085_311
   MetaNetX MNXR94762

4. 2-acyl-glycerophospho-ethanolamine acyltransferase (n-C18:1) (2AGPEAT181)
   2-Acyl-sn-glycero-3-phosphoethanolamine (n-C18:1) + ATP + Octadecenoate (n-C18:1) -> AMP + Phosphatidylethanolamine (dioctadec-11-enoyl, n-C18:1) + Diphosphate  (cytosol)
   Genes: k141_1085_311
   MetaNetX MNXR94763

5. 2-acyl-glycerophospho-glycerol acyltransferase (n-C14:0) (2AGPGAT140)
   2-Acyl-sn-glycero-3-phosphoglycerol (n-C14:0) + ATP + Tetradecanoate (n-C14:0) -> AMP + Phosphatidylglycerol (ditetradecanoyl, n-C14:0) + Diphosphate  (cytosol)
   Genes: k141_1085_311
   MetaNetX MNXR94772

6. 2-acyl-glycerophospho-glycerol acyltransferase (n-C18:0) (2AGPGAT180)
   2-Acyl-sn-glycero-3-phosphoglycerol (n-C18:0) + ATP + Octadecanoate (n-C18:0) -> AMP + Phosphatidylglycerol (dioctadecanoyl, n-C18:0) + Diphosphate  (cytosol)
   Genes: k141_1085_311
   MetaNetX MNXR94776

7. 2-acyl-glycerophospho-glycerol acyltransferase (n-C18:1) (2AGPGAT181)
   2-Acyl-sn-glycero-3-phosphoglycerol (n-C18:1) + ATP + Octadecenoate (n-C18:1) -> AMP + Phosphatidylglycerol (dioctadec-11-enoyl, n-C18:1) + Diphosphate  (cytosol)
   Genes: k141_1085_311
   MetaNetX MNXR94777

8. Acyl-(acyl carrier protein):phosphate acyltransferase (C12:0) (ACPPAT120)
   Dodecanoyl-ACP (n-C12:0ACP) + H+ + Phosphate -> Acyl carrier protein + Dodecanoly-phosphate (n-C12:0)  (cytosol)
   Genes: k141_852_205
   MetaNetX MNXR95395

9. Acylphosphatase (C12:0) (APH120)
   Dodecanoly-phosphate (n-C12:0) + H2O -> Dodecanoate (n-C12:0) + 2 H+ + Phosphate  (cytosol)
   MetaNetX MNXR95876

10. 2-acyl-glycerophospho-ethanolamine acyltransferase (n-C12:0) (2AGPEAT120)
   2-Acyl-sn-glycero-3-phosphoethanolamine (n-C12:0) + ATP + Dodecanoate (n-C12:0) -> AMP + Phosphatidylethanolamine (didodecanoyl, n-C12:0) + Diphosphate  (cytosol)
   Genes: k141_1085_311
   MetaNetX MNXR94757

11. 2-acyl-glycerophospho-glycerol acyltransferase (n-C12:0) (2AGPGAT120)
   2-Acyl-sn-glycero-3-phosphoglycerol (n-C12:0) + ATP + Dodecanoate (n-C12:0) -> AMP + Phosphatidylglycerol (didodecanoyl, n-C12:0) + Diphosphate  (cytosol)
   Genes: k141_1085_311
   MetaNetX MNXR94771

12. Acyl-(acyl carrier protein):phosphate acyltransferase (C14:1) (ACPPAT141)
   H+ + Phosphate + Cis-tetradec-7-enoyl-[acyl-carrier protein] (n-C14:1) -> Acyl carrier protein + Tetradecanoyl-phosphate (n-C14:1)  (cytosol)
   Genes: k141_852_205
   MetaNetX MNXR95397

13. Acylphosphatase (C14:1) (APH141)
   H2O + Tetradecanoyl-phosphate (n-C14:1) -> 2 H+ + Phosphate + Tetradecenoate (n-C14:1)  (cytosol)
   MetaNetX MNXR95878

14. 2-acyl-glycerophospho-ethanolamine acyltransferase (n-C14:1) (2AGPEAT141)
   2-Acyl-sn-glycero-3-phosphoethanolamine (n-C14:1) + ATP + Tetradecenoate (n-C14:1) -> AMP + Phosphatidylethanolamine (ditetradec-7-enoyl, n-C14:1) + Diphosphate  (cytosol)
   Genes: k141_1085_311
   MetaNetX MNXR94759

15. 2-acyl-glycerophospho-glycerol acyltransferase (n-C14:1) (2AGPGAT141)
   2-Acyl-sn-glycero-3-phosphoglycerol (n-C14:1) + ATP + Tetradecenoate (n-C14:1) -> AMP + Phosphatidylglycerol (ditetradec-7-enoyl, n-C14:1) + Diphosphate  (cytosol)
   Genes: k141_1085_311
   MetaNetX MNXR94773

16. Acyl-(acyl carrier protein):phosphate acyltransferase (C16:1) (ACPPAT161)
   H+ + Cis-hexadec-9-enoyl-[acyl-carrier protein] (n-C16:1) + Phosphate -> Acyl carrier protein + Hexadecanoyl-phosphate (n-C16:1)  (cytosol)
   Genes: k141_852_205
   MetaNetX MNXR95399

17. Acylphosphatase (C16:1) (APH161)
   H2O + Hexadecanoyl-phosphate (n-C16:1) -> 2 H+ + Hexadecenoate (n-C16:1) + Phosphate  (cytosol)
   MetaNetX MNXR95880

18. 2-acyl-glycerophospho-ethanolamine acyltransferase (n-C16:1) (2AGPEAT161)
   2-Acyl-sn-glycero-3-phosphoethanolamine (n-C16:1) + ATP + Hexadecenoate (n-C16:1) -> AMP + Phosphatidylethanolamine (dihexadec-9enoyl, n-C16:1) + Diphosphate  (cytosol)
   Genes: k141_1085_311
   MetaNetX MNXR94761

19. 2-acyl-glycerophospho-glycerol acyltransferase (n-C16:1) (2AGPGAT161)
   2-Acyl-sn-glycero-3-phosphoglycerol (n-C16:1) + ATP + Hexadecenoate (n-C16:1) -> AMP + Phosphatidylglycerol (dihexadec-9-enoyl, n-C16:1) + Diphosphate  (cytosol)
   Genes: k141_1085_311
   MetaNetX MNXR94775

20. Diacylglycerol kinase (n-C12:0) (DAGK120)
   1,2-Diacyl-sn-glycerol (didodecanoyl, n-C12:0) + ATP -> ADP + H+ + 1,2-didodecanoyl-sn-glycerol 3-phosphate  (cytosol)
   Genes: k141_1085_333 or k141_325_19
   MetaNetX MNXR97091

21. CDP-diacylglycerol synthetase (n-C12:0) (DASYN120), EC 2.7.7.41
   CTP + H+ + 1,2-didodecanoyl-sn-glycerol 3-phosphate -> CDP-1,2-didodecanoylglycerol + Diphosphate  (cytosol)
   Genes: k141_1084_110 or k141_603_268
   MetaNetX MNXR97154

22. Phosphatidylglycerol synthase (n-C12:0) (PGSA120), EC 2.7.8.5
   CDP-1,2-didodecanoylglycerol + Glycerol 3-phosphate -> CMP + H+ + Phosphatidylglycerophosphate (didodecanoyl, n-C12:0)  (cytosol)
   MetaNetX MNXR102589

23. Phosphatidylserine syntase (n-C12:0) (PSSA120), EC 2.7.8.8
   CDP-1,2-didodecanoylglycerol + L-Serine -> CMP + H+ + Phosphatidylserine (didodecanoyl, n-C12:0)  (cytosol)
   Genes: k141_603_196
   MetaNetX MNXR103266

24. Phosphatidylserine decarboxylase (n-C12:0) (PSD120), EC 4.1.1.65
   H+ + Phosphatidylserine (didodecanoyl, n-C12:0) -> CO2 + Phosphatidylethanolamine (didodecanoyl, n-C12:0)  (cytosol)
   Genes: k141_603_197
   MetaNetX MNXR103229

25. Diacylglycerol kinase (n-C14:0) (DAGK140)
   1,2-Diacyl-sn-glycerol (ditetradecanoyl, n-C14:0) + ATP -> ADP + H+ + 1,2-ditetradecanoyl-sn-glycerol 3-phosphate  (cytosol)
   Genes: k141_1085_333 or k141_325_19
   MetaNetX MNXR97092

26. CDP-diacylglycerol synthetase (n-C14:0) (DASYN140), EC 2.7.7.41
   CTP + H+ + 1,2-ditetradecanoyl-sn-glycerol 3-phosphate -> CDP-1,2-ditetradecanoylglycerol + Diphosphate  (cytosol)
   Genes: k141_1084_110 or k141_603_268
   MetaNetX MNXR97155

27. Phosphatidylglycerol synthase (n-C14:0) (PGSA140)
   CDP-1,2-ditetradecanoylglycerol + Glycerol 3-phosphate -> CMP + H+ + Phosphatidylglycerophosphate (ditetradecanoyl, n-C14:0)  (cytosol)
   MetaNetX MNXR102590

28. Diacylglycerol kinase (n-C14:1) (DAGK141)
   1,2-Diacyl-sn-glycerol (ditetradec-7-enoyl, n-C14:1) + ATP -> ADP + H+ + 1,2-ditetradec-7-enoyl-sn-glycerol 3-phosphate  (cytosol)
   Genes: k141_1085_333
   MetaNetX MNXR97093

29. CDP-diacylglycerol synthetase (n-C14:1) (DASYN141), EC 2.7.7.41
   CTP + H+ + 1,2-ditetradec-7-enoyl-sn-glycerol 3-phosphate -> CDP-1,2-ditetradec-7-enoylglycerol + Diphosphate  (cytosol)
   Genes: k141_1084_110 or k141_603_268
   MetaNetX MNXR97156

30. Phosphatidylglycerol synthase (n-C14:1) (PGSA141)
   CDP-1,2-ditetradec-7-enoylglycerol + Glycerol 3-phosphate -> CMP + H+ + Phosphatidylglycerophosphate (ditetradec-7-enoyl, n-C14:1)  (cytosol)
   MetaNetX MNXR102591

31. Phosphatidylserine syntase (n-C14:1) (PSSA141)
   CDP-1,2-ditetradec-7-enoylglycerol + L-Serine -> CMP + H+ + Phosphatidylserine (ditetradec-7-enoyl, n-C14:1)  (cytosol)
   Genes: k141_603_196
   MetaNetX MNXR103268

32. Phosphatidylserine decarboxylase (n-C14:1) (PSD141)
   H+ + Phosphatidylserine (ditetradec-7-enoyl, n-C14:1) -> CO2 + Phosphatidylethanolamine (ditetradec-7-enoyl, n-C14:1)  (cytosol)
   Genes: k141_603_197
   MetaNetX MNXR103231

33. Diacylglycerol kinase (n-C16:0) (DAGK160), EC 2.7.1.107
   1,2-Diacyl-sn-glycerol (dihexadecanoyl, n-C16:0) + ATP -> ADP + H+ + 1,2-dihexadecanoyl-sn-glycerol 3-phosphate  (cytosol)
   Genes: k141_1085_333 or k141_325_19
   MetaNetX MNXR97094

34. CDP-diacylglycerol synthetase (n-C16:0) (DASYN160), EC 2.7.7.41
   CTP + H+ + 1,2-dihexadecanoyl-sn-glycerol 3-phosphate -> CDP-1,2-dihexadecanoylglycerol + Diphosphate  (cytosol)
   Genes: k141_1084_110 or k141_603_268
   MetaNetX MNXR97157

35. Phosphatidylglycerol synthase (n-C16:0) (PGSA160), EC 2.7.8.5
   CDP-1,2-dihexadecanoylglycerol + Glycerol 3-phosphate -> CMP + H+ + Phosphatidylglycerophosphate (dihexadecanoyl, n-C16:0)  (cytosol)
   MetaNetX MNXR102592

36. Phosphatidylglycerol phosphate phosphatase (n-C16:0) (PGPP160), EC 3.1.3.27
   H2O + Phosphatidylglycerophosphate (dihexadecanoyl, n-C16:0) -> Phosphatidylglycerol (dihexadecanoyl, n-C16:0) + Phosphate  (cytosol)
   Genes: k141_325_19
   MetaNetX MNXR102563

37. Cardiolipin synthase (n-C16:0) (CLPNS160)
   2 Phosphatidylglycerol (dihexadecanoyl, n-C16:0) <-> Cardiolipin (tetrahexadecanoyl, n-C16:0) + Glycerol  (cytosol)
   Genes: k141_603_243
   MetaNetX MNXR96784

38. Diacylglycerol kinase (n-C16:1) (DAGK161)
   1,2-Diacyl-sn-glycerol (dihexadec-9-enoyl, n-C16:1) + ATP -> ADP + H+ + 1,2-dihexadec-9-enoyl-sn-glycerol 3-phosphate  (cytosol)
   Genes: k141_1085_333 or k141_325_19
   MetaNetX MNXR97097

39. CDP-diacylglycerol synthetase (n-C16:1) (DASYN161), EC 2.7.7.41
   CTP + H+ + 1,2-dihexadec-9-enoyl-sn-glycerol 3-phosphate -> CDP-1,2-dihexadec-9-enoylglycerol + Diphosphate  (cytosol)
   Genes: k141_1084_110 or k141_603_268
   MetaNetX MNXR97159

40. Phosphatidylglycerol synthase (n-C16:1) (PGSA161), EC 2.7.8.5
   CDP-1,2-dihexadec-9-enoylglycerol + Glycerol 3-phosphate -> CMP + H+ + Phosphatidylglycerophosphate (dihexadec-9-enoyl, n-C16:1)  (cytosol)
   MetaNetX MNXR102594

41. Phosphatidylserine syntase (n-C16:1) (PSSA161), EC 2.7.8.8
   CDP-1,2-dihexadec-9-enoylglycerol + L-Serine -> CMP + H+ + Phosphatidylserine (dihexadec-9-enoyl, n-C16:1)  (cytosol)
   Genes: k141_603_196
   MetaNetX MNXR103270

42. Phosphatidylserine decarboxylase (n-C16:1) (PSD161), EC 4.1.1.65
   H+ + Phosphatidylserine (dihexadec-9-enoyl, n-C16:1) -> CO2 + Phosphatidylethanolamine (dihexadec-9enoyl, n-C16:1)  (cytosol)
   Genes: k141_603_197
   MetaNetX MNXR103233

43. Diacylglycerol kinase (n-C18:0) (DAGK180)
   1,2-Diacyl-sn-glycerol (dioctadecanoyl, n-C18:0) + ATP -> ADP + H+ + 1,2-dioctadecanoyl-sn-glycerol 3-phosphate  (cytosol)
   Genes: k141_1085_333 or k141_325_19
   MetaNetX MNXR97098

44. CDP-diacylglycerol synthetase (n-C18:0) (DASYN180), EC 2.7.7.41
   CTP + H+ + 1,2-dioctadecanoyl-sn-glycerol 3-phosphate -> CDP-1,2-dioctadecanoylglycerol + Diphosphate  (cytosol)
   Genes: k141_1084_110 or k141_603_268
   MetaNetX MNXR97160

45. Phosphatidylglycerol synthase (n-C18:0) (PGSA180), EC 2.7.8.5
   CDP-1,2-dioctadecanoylglycerol + Glycerol 3-phosphate -> CMP + H+ + Phosphatidylglycerophosphate (dioctadecanoyl, n-C18:0)  (cytosol)
   MetaNetX MNXR102595

46. Diacylglycerol kinase (n-C18:1) (DAGK181)
   1,2-Diacyl-sn-glycerol (dioctadec-11-enoyl, n-C18:1) + ATP -> ADP + H+ + 1,2-dioctadec-11-enoyl-sn-glycerol 3-phosphate  (cytosol)
   Genes: k141_1085_333 or k141_325_19
   MetaNetX MNXR97100

47. CDP-diacylglycerol synthetase (n-C18:1) (DASYN181), EC 2.7.7.41
   CTP + H+ + 1,2-dioctadec-11-enoyl-sn-glycerol 3-phosphate -> CDP-1,2-dioctadec-11-enoylglycerol + Diphosphate  (cytosol)
   Genes: k141_1084_110 or k141_603_268
   MetaNetX MNXR97161

48. Phosphatidylglycerol synthase (n-C18:1) (PGSA181), EC 2.7.8.5
   CDP-1,2-dioctadec-11-enoylglycerol + Glycerol 3-phosphate -> CMP + H+ + Phosphatidylglycerophosphate (dioctadec-11-enoyl, n-C18:1)  (cytosol)
   MetaNetX MNXR102596

49. Glycerol 3 phosphate dehydrogenase  NAD (G3PD1ir), EC 1.1.1.8, 1.1.1.94
   Dihydroxyacetone phosphate + H+ + NADH <-> Glycerol 3-phosphate + NAD+  (cytosol)
   Genes: k141_1084_317
   Rhea 11092, 11093; KEGG R00842; MetaNetX MNXR99876

50. Glycerol-3-phosphate acyltransferase (C12:0) (G3PAT120), EC 2.3.1.15
   Dodecanoyl-ACP (n-C12:0ACP) + Glycerol 3-phosphate -> 1-dodecanoyl-sn-glycerol 3-phosphate + Acyl carrier protein  (cytosol)
   Genes: k141_852_205
   MetaNetX MNXR99854

51. 1-tetradecanoyl-sn-glycerol 3-phosphate O-acyltransferase (n-C12:0) (AGPAT120), EC 2.3.1.51
   1-dodecanoyl-sn-glycerol 3-phosphate + Dodecanoyl-ACP (n-C12:0ACP) -> Acyl carrier protein + 1,2-didodecanoyl-sn-glycerol 3-phosphate  (cytosol)
   Genes: k141_850_199
   MetaNetX MNXR95558

52. Glycerol-3-phosphate acyltransferase (C14:1) (G3PAT141), EC 2.3.1.15
   Glycerol 3-phosphate + Cis-tetradec-7-enoyl-[acyl-carrier protein] (n-C14:1) -> 1-tetradec-7-enoyl-sn-glycerol 3-phosphate + Acyl carrier protein  (cytosol)
   Genes: k141_852_205
   MetaNetX MNXR99856

53. 1-tetradec-7-enoyl-sn-glycerol 3-phosphate O-acyltransferase (n-C14:1) (AGPAT141), EC 2.3.1.51
   1-tetradec-7-enoyl-sn-glycerol 3-phosphate + Cis-tetradec-7-enoyl-[acyl-carrier protein] (n-C14:1) -> Acyl carrier protein + 1,2-ditetradec-7-enoyl-sn-glycerol 3-phosphate  (cytosol)
   Genes: k141_850_199
   MetaNetX MNXR95560

54. Glycerol-3-phosphate acyltransferase (C16:1) (G3PAT161), EC 2.3.1.15
   Glycerol 3-phosphate + Cis-hexadec-9-enoyl-[acyl-carrier protein] (n-C16:1) -> 1-hexadec-9-enoyl-sn-glycerol 3-phosphate + Acyl carrier protein  (cytosol)
   Genes: k141_852_205
   MetaNetX MNXR99859

55. 1-hexadec-7-enoyl-sn-glycerol 3-phosphate O-acyltransferase (n-C16:1) (AGPAT161), EC 2.3.1.51
   1-hexadec-9-enoyl-sn-glycerol 3-phosphate + Cis-hexadec-9-enoyl-[acyl-carrier protein] (n-C16:1) -> Acyl carrier protein + 1,2-dihexadec-9-enoyl-sn-glycerol 3-phosphate  (cytosol)
   Genes: k141_850_199
   MetaNetX MNXR95564

56. Glycerophosphodiester phosphodiesterase (Glycerophosphoglycerol) (GPDDA4), EC 3.1.4.46
   Glycerophosphoglycerol + H2O -> Glycerol 3-phosphate + Glycerol + H+  (cytosol)
   MetaNetX MNXR100413

57. Glycerophosphodiester phosphodiesterase (Glycerophosphoinositol) (GPDDA5), EC 3.1.4.44
   Sn-Glycero-3-phospho-1-inositol + H2O -> Glycerol 3-phosphate + H+ + Myo-Inositol  (cytosol)
   Genes: k141_849_112
   Rhea 16501, 16502; KEGG R01193; MetaNetX MNXR100414

58. Lysophospholipase L2 (2-acylglycerophosphoethanolamine, n-C14:1) (LPLIPAL2E141)
   2-Acyl-sn-glycero-3-phosphoethanolamine (n-C14:1) + H2O -> Sn-Glycero-3-phosphoethanolamine + H+ + Tetradecenoate (n-C14:1)  (cytosol)
   MetaNetX MNXR101185

59. Glycerophosphodiester phosphodiesterase (Glycerophosphoethanolamine) (GPDDA2), EC 3.1.4.2, 3.1.4.46
   Sn-Glycero-3-phosphoethanolamine + H2O -> Ethanolamine + Glycerol 3-phosphate + H+  (cytosol)
   Rhea 29319, 29320; KEGG R01470; MetaNetX MNXR100411

60. Lysophospholipase L2 (2-acylglycerophosphoethanolamine, n-C16:1) (LPLIPAL2E161)
   2-Acyl-sn-glycero-3-phosphoethanolamine (n-C16:1) + H2O -> Sn-Glycero-3-phosphoethanolamine + H+ + Hexadecenoate (n-C16:1)  (cytosol)
   MetaNetX MNXR101187

61. Phosphatidylglycerol phosphate phosphatase (periplasm, n-C14:0) (PGPP120pp), EC 3.1.3.27
   H2O + Phosphatidylglycerophosphate (didodecanoyl, n-C12:0) -> Phosphatidylglycerol (didodecanoyl, n-C12:0) + Phosphate  (periplasm)
   MetaNetX MNXR102560

62. Cardiolipin synthase (periplasmic, n-C12:0) (CLPNS120pp)
   2 Phosphatidylglycerol (didodecanoyl, n-C12:0) <-> Cardiolipin (tetradodecanoyl, n-C12:0) + Glycerol  (periplasm)
   Genes: k141_1084_241 or k141_603_243
   MetaNetX MNXR96781

63. Cardiolipin hydrolase (periplasm, n-C12:0) (CLPNH120pp)
   Cardiolipin (tetradodecanoyl, n-C12:0) + H2O -> H+ + 1,2-didodecanoyl-sn-glycerol 3-phosphate + Phosphatidylglycerol (didodecanoyl, n-C12:0)  (periplasm)
   MetaNetX MNXR96774

64. Phosphatidate phosphatase (periplasmic, n-C12:0) (PAPA120pp)
   H2O + 1,2-didodecanoyl-sn-glycerol 3-phosphate -> 1,2-Diacyl-sn-glycerol (didodecanoyl, n-C12:0) + Phosphate  (periplasm)
   MetaNetX MNXR102347

65. Phospholipase A1 (phosphatidylglycerol, n-C12:0) (periplasm) (PLIPA1G120pp)
   H2O + Phosphatidylglycerol (didodecanoyl, n-C12:0) -> 2-Acyl-sn-glycero-3-phosphoglycerol (n-C12:0) + Dodecanoate (n-C12:0) + H+  (periplasm)
   MetaNetX MNXR102981

66. Cardiolipin synthase (periplasmic, n-C14:0) (CLPNS140pp)
   2 Phosphatidylglycerol (ditetradecanoyl, n-C14:0) <-> Cardiolipin (tetratetradecanoyl, n-C14:0) + Glycerol  (periplasm)
   Genes: k141_1084_241 or k141_603_243
   MetaNetX MNXR96782

67. Cardiolipin hydrolase (periplasm, n-C14:0) (CLPNH140pp)
   Cardiolipin (tetratetradecanoyl, n-C14:0) + H2O -> H+ + 1,2-ditetradecanoyl-sn-glycerol 3-phosphate + Phosphatidylglycerol (ditetradecanoyl, n-C14:0)  (periplasm)
   MetaNetX MNXR96775

68. Phosphatidate phosphatase (periplasmic, n-C14:0) (PAPA140pp)
   H2O + 1,2-ditetradecanoyl-sn-glycerol 3-phosphate -> 1,2-Diacyl-sn-glycerol (ditetradecanoyl, n-C14:0) + Phosphate  (periplasm)
   MetaNetX MNXR102348

69. Phospholipase A1 (phosphatidylglycerol, n-C14:0) (periplasm) (PLIPA1G140pp)
   H2O + Phosphatidylglycerol (ditetradecanoyl, n-C14:0) -> 2-Acyl-sn-glycero-3-phosphoglycerol (n-C14:0) + H+ + Tetradecanoate (n-C14:0)  (periplasm)
   MetaNetX MNXR102982

70. Cardiolipin synthase (periplasmic, n-C14:1) (CLPNS141pp)
   2 Phosphatidylglycerol (ditetradec-7-enoyl, n-C14:1) <-> Cardiolipin (tetratetradec-7-enoyl, n-C14:1) + Glycerol  (periplasm)
   Genes: k141_1084_241 or k141_603_243
   MetaNetX MNXR96783

71. Cardiolipin hydrolase (periplasm, n-C14:1) (CLPNH141pp)
   Cardiolipin (tetratetradec-7-enoyl, n-C14:1) + H2O -> H+ + 1,2-ditetradec-7-enoyl-sn-glycerol 3-phosphate + Phosphatidylglycerol (ditetradec-7-enoyl, n-C14:1)  (periplasm)
   MetaNetX MNXR96776

72. Phosphatidate phosphatase (periplasmic, n-C14:1) (PAPA141pp)
   H2O + 1,2-ditetradec-7-enoyl-sn-glycerol 3-phosphate -> 1,2-Diacyl-sn-glycerol (ditetradec-7-enoyl, n-C14:1) + Phosphate  (periplasm)
   MetaNetX MNXR102349

73. Phospholipase A1 (phosphatidylglycerol, n-C14:1) (periplasm) (PLIPA1G141pp)
   H2O + Phosphatidylglycerol (ditetradec-7-enoyl, n-C14:1) -> 2-Acyl-sn-glycero-3-phosphoglycerol (n-C14:1) + H+ + Tetradecenoate (n-C14:1)  (periplasm)
   MetaNetX MNXR102983

74. Cardiolipin synthase (periplasmic, n-C16:0) (CLPNS160pp)
   2 Phosphatidylglycerol (dihexadecanoyl, n-C16:0) <-> Cardiolipin (tetrahexadecanoyl, n-C16:0) + Glycerol  (periplasm)
   Genes: k141_1084_241 or k141_603_243
   MetaNetX MNXR96784

75. Cardiolipin hydrolase (periplasm, n-C16:0) (CLPNH160pp)
   Cardiolipin (tetrahexadecanoyl, n-C16:0) + H2O -> H+ + 1,2-dihexadecanoyl-sn-glycerol 3-phosphate + Phosphatidylglycerol (dihexadecanoyl, n-C16:0)  (periplasm)
   MetaNetX MNXR96777

76. Phosphatidate phosphatase (periplasmic, n-C16:0) (PAPA160pp), EC 3.1.3.4
   H2O + 1,2-dihexadecanoyl-sn-glycerol 3-phosphate -> 1,2-Diacyl-sn-glycerol (dihexadecanoyl, n-C16:0) + Phosphate  (periplasm)
   MetaNetX MNXR102350

77. Cardiolipin synthase (periplasmic, n-C16:1) (CLPNS161pp)
   2 Phosphatidylglycerol (dihexadec-9-enoyl, n-C16:1) <-> Cardiolipin (tetrahexadec-9-enoyl, n-C16:1) + Glycerol  (periplasm)
   Genes: k141_1084_241 or k141_603_243
   MetaNetX MNXR96786

78. Cardiolipin hydrolase (periplasm, n-C16:1) (CLPNH161pp)
   Cardiolipin (tetrahexadec-9-enoyl, n-C16:1) + H2O -> H+ + 1,2-dihexadec-9-enoyl-sn-glycerol 3-phosphate + Phosphatidylglycerol (dihexadec-9-enoyl, n-C16:1)  (periplasm)
   MetaNetX MNXR96778

79. Phosphatidate phosphatase (periplasmic, n-C16:1) (PAPA161pp)
   H2O + 1,2-dihexadec-9-enoyl-sn-glycerol 3-phosphate -> 1,2-Diacyl-sn-glycerol (dihexadec-9-enoyl, n-C16:1) + Phosphate  (periplasm)
   MetaNetX MNXR102353

80. Phospholipase A1 (phosphatidylglycerol, n-C16:1) (periplasm) (PLIPA1G161pp)
   H2O + Phosphatidylglycerol (dihexadec-9-enoyl, n-C16:1) -> 2-Acyl-sn-glycero-3-phosphoglycerol (n-C16:1) + H+ + Hexadecenoate (n-C16:1)  (periplasm)
   MetaNetX MNXR102985

81. Cardiolipin synthase (periplasmic, n-C18:0) (CLPNS180pp)
   2 Phosphatidylglycerol (dioctadecanoyl, n-C18:0) <-> Cardiolipin (tetraoctadecanoyl, n-C18:0) + Glycerol  (periplasm)
   Genes: k141_1084_241 or k141_603_243
   MetaNetX MNXR96787

82. Cardiolipin hydrolase (periplasm, n-C18:0) (CLPNH180pp)
   Cardiolipin (tetraoctadecanoyl, n-C18:0) + H2O -> H+ + 1,2-dioctadecanoyl-sn-glycerol 3-phosphate + Phosphatidylglycerol (dioctadecanoyl, n-C18:0)  (periplasm)
   MetaNetX MNXR96779

83. Phosphatidate phosphatase (periplasmic, n-C18:0) (PAPA180pp)
   H2O + 1,2-dioctadecanoyl-sn-glycerol 3-phosphate -> 1,2-Diacyl-sn-glycerol (dioctadecanoyl, n-C18:0) + Phosphate  (periplasm)
   MetaNetX MNXR102354

84. Phospholipase A1 (phosphatidylglycerol, n-C18:0) (periplasm) (PLIPA1G180pp)
   H2O + Phosphatidylglycerol (dioctadecanoyl, n-C18:0) -> 2-Acyl-sn-glycero-3-phosphoglycerol (n-C18:0) + H+ + Octadecanoate (n-C18:0)  (periplasm)
   MetaNetX MNXR102986

85. Cardiolipin synthase (periplasmic, n-C18:1) (CLPNS181pp)
   2 Phosphatidylglycerol (dioctadec-11-enoyl, n-C18:1) <-> Cardiolipin (tetraoctadec-11-enoyl, n-C18:1) + Glycerol  (periplasm)
   Genes: k141_1084_241 or k141_603_243
   MetaNetX MNXR96788

86. Cardiolipin hydrolase (periplasm, n-C18:1) (CLPNH181pp)
   Cardiolipin (tetraoctadec-11-enoyl, n-C18:1) + H2O -> H+ + 1,2-dioctadec-11-enoyl-sn-glycerol 3-phosphate + Phosphatidylglycerol (dioctadec-11-enoyl, n-C18:1)  (periplasm)
   MetaNetX MNXR96780

87. Phosphatidate phosphatase (periplasmic, n-C18:1) (PAPA181pp)
   H2O + 1,2-dioctadec-11-enoyl-sn-glycerol 3-phosphate -> 1,2-Diacyl-sn-glycerol (dioctadec-11-enoyl, n-C18:1) + Phosphate  (periplasm)
   MetaNetX MNXR102356

88. Phospholipase A1 (phosphatidylglycerol, n-C18:1) (periplasm) (PLIPA1G181pp)
   H2O + Phosphatidylglycerol (dioctadec-11-enoyl, n-C18:1) -> 2-Acyl-sn-glycero-3-phosphoglycerol (n-C18:1) + H+ + Octadecenoate (n-C18:1)  (periplasm)
   MetaNetX MNXR102987

89. Phosphatidylglycerol phosphate phosphatase (periplasm, n-C14:0) (PGPP140pp)
   H2O + Phosphatidylglycerophosphate (ditetradecanoyl, n-C14:0) -> Phosphatidylglycerol (ditetradecanoyl, n-C14:0) + Phosphate  (periplasm)
   MetaNetX MNXR102561

90. Phosphatidylglycerol phosphate phosphatase (periplasm, n-C14:1) (PGPP141pp)
   H2O + Phosphatidylglycerophosphate (ditetradec-7-enoyl, n-C14:1) -> Phosphatidylglycerol (ditetradec-7-enoyl, n-C14:1) + Phosphate  (periplasm)
   MetaNetX MNXR102562

91. Phosphatidylglycerol phosphate phosphatase (periplasm, n-C16:0) (PGPP160pp), EC 3.1.3.27
   H2O + Phosphatidylglycerophosphate (dihexadecanoyl, n-C16:0) -> Phosphatidylglycerol (dihexadecanoyl, n-C16:0) + Phosphate  (periplasm)
   MetaNetX MNXR102563

92. Phosphatidylglycerol phosphate phosphatase (periplasm, n-C16:1) (PGPP161pp), EC 3.1.3.27
   H2O + Phosphatidylglycerophosphate (dihexadec-9-enoyl, n-C16:1) -> Phosphatidylglycerol (dihexadec-9-enoyl, n-C16:1) + Phosphate  (periplasm)
   MetaNetX MNXR102565

93. Phosphatidylglycerol phosphate phosphatase (periplasm, n-C18:0) (PGPP180pp), EC 3.1.3.27
   H2O + Phosphatidylglycerophosphate (dioctadecanoyl, n-C18:0) -> Phosphatidylglycerol (dioctadecanoyl, n-C18:0) + Phosphate  (periplasm)
   MetaNetX MNXR102566

94. Phosphatidylglycerol phosphate phosphatase (periplasm, n-C18:1) (PGPP181pp), EC 3.1.3.27
   H2O + Phosphatidylglycerophosphate (dioctadec-11-enoyl, n-C18:1) -> Phosphatidylglycerol (dioctadec-11-enoyl, n-C18:1) + Phosphate  (periplasm)
   MetaNetX MNXR102567

95. Phospholipase A1 (phosphatidylethanolamine, n-C12:0) (periplasm) (PLIPA1E120pp)
   H2O + Phosphatidylethanolamine (didodecanoyl, n-C12:0) -> 2-Acyl-sn-glycero-3-phosphoethanolamine (n-C12:0) + Dodecanoate (n-C12:0) + H+  (periplasm)
   MetaNetX MNXR102974

96. Phospholipase A1 (phosphatidylethanolamine, n-C14:0) (periplasm) (PLIPA1E140pp)
   H2O + Phosphatidylethanolamine (ditetradecanoyl, n-C14:0) -> 2-Acyl-sn-glycero-3-phosphoethanolamine (n-C14:0) + H+ + Tetradecanoate (n-C14:0)  (periplasm)
   MetaNetX MNXR102975

97. Phospholipase A1 (phosphatidylethanolamine, n-C14:1) (periplasm) (PLIPA1E141pp)
   H2O + Phosphatidylethanolamine (ditetradec-7-enoyl, n-C14:1) -> 2-Acyl-sn-glycero-3-phosphoethanolamine (n-C14:1) + H+ + Tetradecenoate (n-C14:1)  (periplasm)
   MetaNetX MNXR102976

98. Phospholipase A1 (phosphatidylethanolamine, n-C16:0) (periplasm) (PLIPA1E160pp), EC 3.1.1.32
   H2O + Phosphatidylethanolamine (dihexadecanoyl, n-C16:0) -> 2-Acyl-sn-glycero-3-phosphoethanolamine (n-C16:0) + H+ + Hexadecanoate (n-C16:0)  (periplasm)
   MetaNetX MNXR102977

99. Phospholipase A1 (phosphatidylethanolamine, n-C16:1) (periplasm) (PLIPA1E161pp)
   H2O + Phosphatidylethanolamine (dihexadec-9enoyl, n-C16:1) -> 2-Acyl-sn-glycero-3-phosphoethanolamine (n-C16:1) + H+ + Hexadecenoate (n-C16:1)  (periplasm)
   MetaNetX MNXR102978

100. Phospholipase A1 (phosphatidylethanolamine, n-C18:0) (periplasm) (PLIPA1E180pp), EC 3.1.1.32
   H2O + Phosphatidylethanolamine (dioctadecanoyl, n-C18:0) -> 2-Acyl-sn-glycero-3-phosphoethanolamine (n-C18:0) + H+ + Octadecanoate (n-C18:0)  (periplasm)
   MetaNetX MNXR102979

101. Phospholipase A1 (phosphatidylethanolamine, n-C18:1) (periplasm) (PLIPA1E181pp)
   H2O + Phosphatidylethanolamine (dioctadec-11-enoyl, n-C18:1) -> 2-Acyl-sn-glycero-3-phosphoethanolamine (n-C18:1) + H+ + Octadecenoate (n-C18:1)  (periplasm)
   MetaNetX MNXR102980

102. Phospholipase A2 (phosphatidylethanolamine, n-C12:0) (periplasm) (PLIPA2E120pp)
   H2O + Phosphatidylethanolamine (didodecanoyl, n-C12:0) -> 1-Acyl-sn-glycero-3-phosphoethanolamine (n-C12:0) + Dodecanoate (n-C12:0) + H+  (periplasm)
   MetaNetX MNXR102996

103. Lysophospholipase L1 (2-acylglycerophosphoethanolamine, n-C12:0) (periplasm) (LPLIPAL1E120pp)
   1-Acyl-sn-glycero-3-phosphoethanolamine (n-C12:0) + H2O -> Dodecanoate (n-C12:0) + Sn-Glycero-3-phosphoethanolamine + H+  (periplasm)
   MetaNetX MNXR101148

104. Glycerophosphodiester phosphodiesterase (Glycerophosphoethanolamine) (GPDDA2pp), EC 3.1.4.2, 3.1.4.46
   Sn-Glycero-3-phosphoethanolamine + H2O -> Ethanolamine + Glycerol 3-phosphate + H+  (periplasm)
   Rhea 29319, 29320; KEGG R01470; MetaNetX MNXR100411

Genes: k141_1085_311, k141_852_205, k141_850_199, k141_1084_241, k141_603_243, k141_1085_333, k141_325_19, k141_1084_110, k141_603_268, k141_1084_317, k141_849_112, k141_603_197, k141_603_196